Amino sugar and nucleotide sugar metabolism in Staphylococcus aureus subsp. aureus 6850
Subsystem of 1392476.3 (emmamglass/PATHGENN), a genome-scale metabolic model of Staphylococcus aureus subsp. aureus 6850. It holds 18 reactions and 23 genes.
The model file names no subsystems; reactions are grouped by the subsystem or pathway that their identifiers have in BiGG, VMH, KEGG or MetaCyc, so a group may be only a fragment of its pathway.
The model names genes by KEGG entries, such as sam:MW0292. These are probably homologs, not this organism's own genes.

reaction | equation | compartment | EC | gene rule | PMID
N-Acetylneuraminate pyruvate-lyase (N-acetyl-D-mannosamine-forming) | 5-acetamido-3,5-dideoxy-D-glycero-beta-D-galacto-non-2-ulopyranosonate ⇌ N-Acetyl-D-mannosamine + Pyruvate | cytosol | 4.1.3.3 | sam:MW0292 | -
Udp-4-Deoxy-4-Formamido-L-Arabinose:Undecaprenyl-Phosphate 4-Deoxy-4-Formamido-L-Arabinosyltransferase | Undecaprenylphosphate + UDP-L-Ara4FN + H+ ⇌ Undecaprenyl phosphate alpha-L-Ara4FN + UDP | cytosol | 2.4.2.-, 2.7.8.30 | dav:DESACE_07045 | -
UDP-N-acetylmuramate:NADP+ oxidoreductase | UDP-MurNAc + NADP ⇌ UDP-N-acetylglucosamine enolpyruvate + NADPH + H+ | cytosol | 1.1.1.158, 1.3.1.98 | saue:RSAU_000713 | -
UDP-N-acetylmuramate:NADP+ oxidoreductase | UDP-MurNAc + NAD ⇌ NADH + H+ + UDP-N-acetylglucosamine enolpyruvate | cytosol | 1.1.1.158, 1.3.1.98 | saue:RSAU_000713 | -
Protein-N(pai)-phosphohistidine:sugar N(pai)-phosphotransferase | N-Acetylmuramate + Protein N-pros-phosphohistidine ⇌ 2-acetamido-3-O-[(1R)-1-carboxylatoethyl]-2-deoxy-6-O-phosphonato-beta-D-glucopyranose + Protein histidine | cytosol | 2.7.1.69 | sar:SAR1435 or vhl:BME96_14850 | -
Protein-N(pai)-phosphohistidine:sugar N(pai)-phosphotransferase | N-Acetyl-beta-D-glucosamine + Protein N-pros-phosphohistidine ⇌ N-Acetyl-D-glucosamine 6-phosphate + Protein histidine | cytosol | 2.7.1.69 | suu:M013TW_1740 | -
N-Acetyl-D-glucosamine-6-phosphate amidohydrolase | N-Acetyl-D-glucosamine 6-phosphate + H2O ⇌ Acetate + D-Glucosamine phosphate | cytosol | 3.5.1.25 | sue:SAOV_0735 | -
Phosphoglucosamine Mutase | D-Glucosamine phosphate ⇌ D-Glucosamine1-phosphate | cytosol | 5.4.2.10 | sau:SA1965 | -
Glucosamine-1-Phosphate N-Acetyltransferase | Acetyl-CoA + D-Glucosamine1-phosphate → CoA + H+ + N-Acetyl-D-glucosamine1-phosphate | cytosol | 2.3.1.157 | suu:M013TW_0471 | -
Udp-N-Acetylglucosamine Diphosphorylase | UTP + N-Acetyl-D-glucosamine1-phosphate ⇌ PPi + UDP-N-acetylglucosamine | cytosol | 2.7.7.23 | pmq:PM3016_6624 or suu:M013TW_0471 | -
Udp-N-Acetylglucosamine Hydro-Lyase (Inverting; Udp-2-Acetamido-2,6-Dideoxy-Beta-L-Arabino-Hexos-4-Ulose-Forming) | UDP-N-acetylglucosamine → UDP-2-acetamido-2,6-dideoxy-beta-L-arabino-4-hexulose + H2O | cytosol | 4.2.1.115 | saue:RSAU_000107 or gah:GAH_01467 | -
UDP-N-acetyl-D-glucosamine 2-epimerase | UDP-N-acetylglucosamine ⇌ UDP-N-acetyl-D-mannosamine | cytosol | 5.1.3.14 | aem:CK911_10465 or suu:M013TW_0154 or saue:RSAU_001949 | -
UDP-N-acetyl-D-mannosamine:NAD+ 1-oxidoreductase | H2O + 2 NAD + UDP-N-acetyl-D-mannosamine ⇌ UDP-N-acetyl-D-mannosaminouronate + 2 NADH + 3 H+ | cytosol | 1.1.1.-, 1.1.1.336 | suu:M013TW_0153 | -
Phosphoenolpyruvate:Udp-N-Acetyl-D-Glucosamine 1-Carboxyvinyl-Transferase | UDP-N-acetylglucosamine + Phosphoenolpyruvate → UDP-N-acetylglucosamine enolpyruvate + Phosphate | cytosol | 2.5.1.7 | sau:SA1926 or suu:M013TW_2059 | -
D-Glucosamine-6-Phosphate Aminohydrolase (Ketol Isomerizing) | H2O + D-Glucosamine phosphate ⇌ NH3 + 6-O-phosphonato-beta-D-fructofuranose | cytosol | 3.5.99.6 | sbac:BVH56_02370 or saue:RSAU_000523 | -
Glucosamine-Phosphate N-Acetyltransferase | Acetyl-CoA + D-Glucosamine phosphate → CoA + H+ + N-Acetyl-D-glucosamine 6-phosphate | cytosol | 2.3.1.4 | niw:Nisw_02175 | -
N-Acetylmuramate 6-Phosphate Hydro-Lyase (N-Acetyl-D-Glucosamine 6-Phosphate Forming) | 2-acetamido-3-O-[(1R)-1-carboxylatoethyl]-2-deoxy-6-O-phosphonato-beta-D-glucopyranose + H2O ⇌ D-Lactate + N-Acetyl-D-glucosamine 6-phosphate | cytosol | 4.2.1.126 | suu:M013TW_0179 | -
N-Acetyl-D-glucosamine 6-phosphate 2-epimerase | N-Acetyl-D-glucosamine 6-phosphate ⇌ N-Acetylmannosamine 6-phosphate | cytosol | 5.1.3.9 | saue:RSAU_000264 | -